L-citrulline degradation in an organism or community that the file does not name
Subsystem of GCA_000024265.1 (dienerlab/2026_strain_course), a genome-scale metabolic model of an organism or community that the file does not name. It holds 3 reactions and 9 genes.

1. ATP:carbamate phosphotransferase (rxn01016_c0), EC 2.7.2.2
   ATP + Carbamate <-> ADP + Carbamoylphosphate  (cytosol)
   Genes: CP001726_1_1943 or CP001726_1_673 or CP001726_1_679
   KEGG R01395; MetaNetX MNXR106966

2. Carbamoyl-phosphate:L-ornithine carbamoyltransferase (rxn01019_c0), EC 2.1.3.3
   Carbamoylphosphate + Ornithine -> Phosphate + H+ + Citrulline  (cytosol)
   Genes: CP001726_1_1944 or CP001726_1_2187 or CP001726_1_2705 or CP001726_1_417 or CP001726_1_670 or CP001726_1_676
   KEGG R01398; MetaNetX MNXR102137

3. carbamate hydro-lyase (rxn05064_c0), EC 3.5.1.110, 4.2.1.104
   2 H+ + Carbamate <-> CO2 + NH3  (cytosol)
   KEGG R07316; MetaNetX MNXR96481

Genes: CP001726_1_1943, CP001726_1_673, CP001726_1_679, CP001726_1_1944, CP001726_1_2187, CP001726_1_2705, CP001726_1_417, CP001726_1_670, CP001726_1_676